Organism: Francisella tularensis subsp. holarctica LVS
Category: Metabolite Pathway / Metabolic
Propagated by homology from SMP0653487

Summary
The metabolism of 1-Acyl-sn-glycero-3-phosphoethanolamine compounds represents a tightly coordinated sequence of biosynthetic and degradative processes that connect lipid metabolism with central carbon pathways such as glycolysis. The pathway typically begins with the formation of glycerol 3-phosphate, generated through the NADPH-dependent reduction of dihydroxyacetone phosphate (DHAP) by glycerol-3-phosphate dehydrogenase, linking the lipid pathway to glycolytic intermediates. This glycerol 3-phosphate then serves as a foundational scaffold for phospholipid biosynthesis. In the first acylation step, glycerol-3-phosphate acyltransferase transfers an acyl group from a corresponding acyl-CoA (such as lauroyl-, myristoyl-, or palmitoyl-CoA) to the sn-1 position, producing a lysophosphatidic acid (LysoPA) species. A second acyl chain, typically unsaturated, is added at the sn-2 position by 1-acylglycerol-3-phosphate O-acyltransferase, forming a fully acylated phosphatidic acid (PA). This PA is then activated by CDP-diglyceride synthetase using cytidine triphosphate (CTP) to yield CDP-diacylglycerol (CDP-DG), a key intermediate in the biosynthesis of phospholipids. Through the action of phosphatidylserine synthase, L-serine is incorporated to form phosphatidylserine (PS), which is subsequently decarboxylated by phosphatidylserine decarboxylase to produce phosphatidylethanolamine (PE). This PE can then undergo N-acylation of its ethanolamine headgroup, catalyzed by phospholipase A1, which transfers an additional acyl group (often saturated) from an acyl-CoA to form 1-Acyl-sn-glycero-3-phosphoethanolamine (N-acyl-PE). At this point, the N-acyl-PE molecule may function as a membrane-associated signaling or structural lipid. However, it can also be routed back into central metabolism. Glycerophosphoryl diester phosphodiesterase hydrolyzes the compound to yield 1-acyl-sn-glycerol 3-phosphate, ethanolamine, and a proton. The liberated ethanolamine is further catabolized by ethanolamine ammonia-lyase, which converts it into acetaldehyde and ammonia. Acetaldehyde is then oxidized by acetaldehyde dehydrogenase in the presence of NAD⁺ and Coenzyme A to form acetyl-CoA, a core metabolic intermediate that feeds directly into the TCA cycle or glycolysis via the acetyl-CoA.

Pathway: 1-Acyl-sn-glycero-3-phosphoethanolamine (N-C16:0) metabolism (SMP0708766)